One subsystem of 1496.3071.PATRIC.KEGGprot.bhi (csbl/cdifficile_diet_interactions), a genome-scale metabolic model of an organism or community that the file does not name: 3 reactions and 3 genes.
The model file names no subsystems; reactions are grouped by the subsystem or pathway that their identifiers have in BiGG, VMH, KEGG or MetaCyc, so a group may be only a fragment of its pathway.
The model names genes by KEGG entries, such as bkw:BkAM31D_16425. These are probably homologs, not this organism's own genes.

1. 4-fluoromuconolactone lyase (decyclizing), EC 5.5.1.1
   4-Fluoromuconolactone -> 3-Fluoro-cis,cis-muconate + H+  (cytosol)
   Genes: bkw:BkAM31D_16425

2. 5-fluoromuconolactone lactonohydrolase, EC 3.1.1.45
   5-Fluoromuconolactone + H2O <-> F- + 2 H+ + Maleylacetate  (cytosol)
   Genes: mgy:MGMSRv2__3679 or pla:Plav_2252

3. 4-fluoromuconolactone lactonohydrolase, EC 3.1.1.45
   H2O + 4-Fluoromuconolactone <-> 2 H+ + F- + Maleylacetate  (cytosol)
   Genes: mgy:MGMSRv2__3679 or pla:Plav_2252

Subsystem: Fluorobenzoate degradation